One subsystem of CD196HemeSink (qBioTurin/EpiCell_CDifficile), a genome-scale metabolic model of Clostridioides difficile CD196: 172 reactions and 22 genes (part 1 of 2).

1. 1,3-propanediol dehydrogenase, reversible
   3-Hydroxypropanal + H+ + NADH ⇌ Propane-1,3-diol + NAD+  (cytosol)
   Genes: 645462.11.peg.298

2. 14-methyl-hexa-decanoyl-ACP[acyl-carrier-protein] transferase
   CoA + 14-methyl-hexa-decanoyl-ACP ⇌ acyl carrier protein + fa12coa,Anteiso-C17:0 CoA Anteisoheptadecanoyl-CoA  (cytosol)
   Genes: 645462.11.peg.1091 or 645462.11.peg.1092

3. 2-methylbutanoyl-CoA[acyl-carrier-protein] transferase
   2-methylbutanoyl-CoA(4-) + acyl carrier protein ⇌ CoA + 2-methylbutanoyl-ACP,2-methylbutyryl-ACP  (cytosol)
   Genes: 645462.11.peg.1091 or 645462.11.peg.1092

4. 12-methyl-tetra-decanoyl-ACP[acyl-carrier-protein] transferase
   CoA + 12-methyl-tetra-decanoyl-ACP ⇌ acyl carrier protein + fa4coa,Anteiso-C15:0 CoA Anteisopentadecanoyl-CoA  (cytosol)
   Genes: 645462.11.peg.1091 or 645462.11.peg.1092

5. 2-methylpropionyl-CoA[acyl-carrier-protein] transferase
   acyl carrier protein + isobutyryl-CoA(4-) ⇌ CoA + 2-methylpropionyl-ACP,isobutyryl-ACP  (cytosol)
   Genes: 645462.11.peg.1091 or 645462.11.peg.1092

6. 14-methyl-pentadecanoyl-ACP[acyl-carrier-protein] transferase
   CoA + 14-methyl-pentadecanoyl-ACP ⇌ acyl carrier protein + fa6coa,Iso-C16:0 CoA Isohexadecanoyl-CoA  (cytosol)
   Genes: 645462.11.peg.1091 or 645462.11.peg.1092

7. 15-methyl-hexa-decanoyl-ACP[acyl-carrier-protein] transferase
   CoA + 15-methyl-hexa-decanoyl-ACP ⇌ acyl carrier protein + fa11coa, Iso-C17:0 CoA Isoheptadecanoyl-CoA  (cytosol)
   Genes: 645462.11.peg.1091 or 645462.11.peg.1092

8. 13-methyl-tetra-decanoyl-ACP[acyl-carrier-protein] transferase
   CoA + 13-methyl-tetra-decanoyl-ACP ⇌ acyl carrier protein + fa3coa,Iso-C15:0 CoA Isopentadecanoyl-CoA  (cytosol)
   Genes: 645462.11.peg.1091 or 645462.11.peg.1092

9. 12-methyl-tridecanoyl-ACP[acyl-carrier-protein] transferase
   CoA + 12-methyl-tridecanoyl-ACP ⇌ acyl carrier protein + fa1coa,Iso-C14:0 CoA Isotetradecanoyl-CoA  (cytosol)
   Genes: 645462.11.peg.1091 or 645462.11.peg.1092

10. 3-methylbutanoyl-CoA[acyl-carrier-protein] transferase
   acyl carrier protein + Isovaleryl-CoA ⇌ CoA + 3-methylbutanoyl-ACP,isovaleryl-ACP  (cytosol)
   Genes: 645462.11.peg.1091 or 645462.11.peg.1092

11. hexadecanoyl-ACP[acyl-carrier-protein] transferase
   CoA + Palmitoyl-ACP (n-C16:0ACP) ⇌ acyl carrier protein + Palmitoyl-CoA (n-C16:0CoA)  (cytosol)
   Genes: 645462.11.peg.1091 or 645462.11.peg.1092

12. stearyl-ACP[acyl-carrier-protein] transferase
   CoA + Octadecanoyl-ACP (n-C18:0ACP) ⇌ acyl carrier protein + Stearoyl-CoA (n-C18:0CoA)  (cytosol)
   Genes: 645462.11.peg.1091 or 645462.11.peg.1092

13. tetradecanoyl-ACP[acyl-carrier-protein] transferase
   CoA + Myristoyl-ACP (n-C14:0ACP) ⇌ acyl carrier protein + Tetradecanoyl-CoA (n-C14:0CoA)  (cytosol)
   Genes: 645462.11.peg.1091 or 645462.11.peg.1092

14. myristoyl-1-acylglycerol-3-phosphate O-acyltransferase
   Tetradecanoyl-CoA (n-C14:0CoA) + 1-tetradecanoyl-sn-glycerol 3-phosphate → CoA + 1,2-ditetradecanoyl-sn-glycerol 3-phosphate  (cytosol)
   Genes: 645462.11.peg.1847 or 645462.11.peg.1743

15. CDP-diacylglycerol synthetase (n-C14:0), EC 2.7.7.41
   H+ + 1,2-ditetradecanoyl-sn-glycerol 3-phosphate + CTP → Diphosphate + CDP-1,2-ditetradecanoylglycerol  (cytosol)
   Genes: 645462.11.peg.2124

16. Phosphatidylglycerol synthase (n-C14:0)
   CDP-1,2-ditetradecanoylglycerol + Glycerol 3-phosphate → H+ + CMP + Phosphatidylglycerophosphate (ditetradecanoyl, n-C14:0)  (cytosol)
   Genes: 645462.11.peg.1249

17. phosphatidylglycerol phosphate phosphatase (n-C14:0)
   H2O + Phosphatidylglycerophosphate (ditetradecanoyl, n-C14:0) → phosphate + Phosphatidylglycerol (ditetradecanoyl, n-C14:0)  (cytosol)
   Genes: 645462.11.peg.2687

18. myristoyl-cardiolipin synthase
   2 Phosphatidylglycerol (ditetradecanoyl, n-C14:0) ⇌ Glycerol + cardiolipin (tetratetradecanoyl, n-C14:0)  (cytosol)
   Genes: 645462.11.peg.209 or 645462.11.peg.3385

19. palmitoyl-cardiolipin synthase
   2 Phosphatidylglycerol (dihexadecanoyl, n-C16:0) ⇌ Glycerol + cardiolipin (tetrahexadecanoyl, n-C16:0)  (cytosol)
   Genes: 645462.11.peg.209 or 645462.11.peg.3385

20. stearoyl-cardiolipin synthase
   2 Phosphatidylglycerol (dioctadecanoyl, n-C18:0) ⇌ Glycerol + cardiolipin (tetraoctadecanoyl, n-C18:0)  (cytosol)
   Genes: 645462.11.peg.209 or 645462.11.peg.3385

21. anteisopentadecanoyl-cardiolipin synthase
   2 Phosphatidylglycerol (12-methyl-tetradecanoyl, anteiso-C15) ⇌ Glycerol + cardiolipin (12-methyl-tetradecanoyl, anteiso-C15)  (cytosol)
   Genes: 645462.11.peg.209 or 645462.11.peg.3385

22. anteisoheptadecanoyl-cardiolipin synthase
   2 Phosphatidylglycerol (14-methyl-hexadecanoyl, anteiso-C17) ⇌ Glycerol + cardiolipin (14-methyl-hexadecanoyl, anteiso-C17)  (cytosol)
   Genes: 645462.11.peg.209 or 645462.11.peg.3385

23. isotetradecanoyl-cardiolipin synthase
   2 Phosphatidylglycerol (12-methyltridecanoyl, iso-C14) ⇌ Glycerol + cardiolipin (12-methyl-tridecanoyl, iso-C14)  (cytosol)
   Genes: 645462.11.peg.209 or 645462.11.peg.3385

24. isopentadecanoyl-cardiolipin synthase
   2 Phosphatidylglycerol (13-methyltetradecanoyl, iso-C15) ⇌ Glycerol + cardiolipin (13-methyl-tetradecanoyl, iso-C15)  (cytosol)
   Genes: 645462.11.peg.209 or 645462.11.peg.3385

25. isohexadecanoyl-cardiolipin synthase
   2 Phosphatidylglycerol (14-methylpentadecanoyl, iso-C16) ⇌ Glycerol + cardiolipin (14-methyl-pentadecanoyl, iso-C16)  (cytosol)
   Genes: 645462.11.peg.209 or 645462.11.peg.3385

26. isoheptadecanoyl-cardiolipin synthase
   2 Phosphatidylglycerol (15-methyl-hexadecanoyl, iso-C17) ⇌ Glycerol + cardiolipin (15-methyl-hexadecanoyl, iso-C17)  (cytosol)
   Genes: 645462.11.peg.209 or 645462.11.peg.3385

27. glycerol kinase, EC 2.7.1.30
   ATP + Glycerol → H+ + ADP + Glycerol 3-phosphate  (cytosol)
   Genes: 645462.11.peg.731 or 645462.11.peg.1309

28. glycerol-3-phosphate acyltransferase (C12:0), EC 2.3.1.15
   Dodecanoyl-ACP (n-C12:0ACP) + Glycerol 3-phosphate → acyl carrier protein + 1-acyl-sn-glycerol 3-phosphate(2-)  (cytosol)
   Genes: 645462.11.peg.2628 and 645462.11.peg.1088

29. 1-tetradecanoyl-sn-glycerol 3-phosphate O-acyltransferase (n-C12:0), EC 2.3.1.51
   Dodecanoyl-ACP (n-C12:0ACP) + 1-acyl-sn-glycerol 3-phosphate(2-) → acyl carrier protein + 1,2-didodecanoyl-sn-glycerol 3-phosphate  (cytosol)
   Genes: 645462.11.peg.1847 or 645462.11.peg.1743

30. CDP-diacylglycerol synthetase (n-C12:0), EC 2.7.7.41
   H+ + CTP + 1,2-didodecanoyl-sn-glycerol 3-phosphate → Diphosphate + CDP-1,2-didodecanoylglycerol  (cytosol)
   Genes: 645462.11.peg.2124

31. Phosphatidylglycerol synthase (n-C12:0), EC 2.7.8.5
   CDP-1,2-didodecanoylglycerol + Glycerol 3-phosphate → H+ + CMP + Phosphatidylglycerophosphate (didodecanoyl, n-C12:0)  (cytosol)
   Genes: 645462.11.peg.1249

32. phosphatidylglycerol phosphate phosphatase (n-C14:0), EC 3.1.3.27
   H2O + Phosphatidylglycerophosphate (didodecanoyl, n-C12:0) → phosphate + Phosphatidylglycerol (didodecanoyl, n-C12:0)  (cytosol)
   Genes: 645462.11.peg.2687

33. Phosphatidylserine syntase (n-C12:0), EC 2.7.8.8
   CDP-1,2-didodecanoylglycerol + L-serine → H+ + CMP + phosphatidylserine (didodecanoyl, n-C12:0)  (cytosol)

34. Phosphatidylserine decarboxylase (n-C12:0), EC 4.1.1.65
   H+ + phosphatidylserine (didodecanoyl, n-C12:0) → CO2 + phosphatidylethanolamine (didodecanoyl, n-C12:0)  (cytosol)

35. Lysophospholipase L1 (2-acylglycerophosphotidate, n-C12:0)
   H2O + 1-acyl-sn-glycerol 3-phosphate(2-) → H+ + laurate + Glycerol 3-phosphate  (cytosol)
   Genes: 645462.11.peg.1580 or 645462.11.peg.1583

36. glycerol-3-phosphate acyltransferase (C14:0), EC 2.3.1.15
   Myristoyl-ACP (n-C14:0ACP) + Glycerol 3-phosphate → acyl carrier protein + 1-tetradecanoyl-sn-glycerol 3-phosphate  (cytosol)
   Genes: 645462.11.peg.2628 and 645462.11.peg.1088

37. 1-tetradecanoyl-sn-glycerol 3-phosphate O-acyltransferase (n-C14:0), EC 2.3.1.51
   Myristoyl-ACP (n-C14:0ACP) + 1-tetradecanoyl-sn-glycerol 3-phosphate → acyl carrier protein + 1,2-ditetradecanoyl-sn-glycerol 3-phosphate  (cytosol)
   Genes: 645462.11.peg.1847 or 645462.11.peg.1743

38. Lysophospholipase L1 (2-acylglycerophosphotidate, n-C14:0)
   H2O + 1-tetradecanoyl-sn-glycerol 3-phosphate → H+ + tetradecanoate (n-C14:0) + Glycerol 3-phosphate  (cytosol)
   Genes: 645462.11.peg.1580 or 645462.11.peg.1583

39. glycerol-3-phosphate acyltransferase (C14:1), EC 2.3.1.15
   cis-tetradec-7-enoyl-[acyl-carrier protein] (n-C14:1) + Glycerol 3-phosphate → acyl carrier protein + 1-tetradec-7-enoyl-sn-glycerol 3-phosphate  (cytosol)
   Genes: 645462.11.peg.2628 and 645462.11.peg.1088

40. 1-tetradec-7-enoyl-sn-glycerol 3-phosphate O-acyltransferase (n-C14:1), EC 2.3.1.51
   1-tetradec-7-enoyl-sn-glycerol 3-phosphate + cis-tetradec-7-enoyl-[acyl-carrier protein] (n-C14:1) → acyl carrier protein + 1,2-ditetradec-7-enoyl-sn-glycerol 3-phosphate  (cytosol)
   Genes: 645462.11.peg.1847 or 645462.11.peg.1743

41. CDP-diacylglycerol synthetase (n-C14:1), EC 2.7.7.41
   H+ + CTP + 1,2-ditetradec-7-enoyl-sn-glycerol 3-phosphate → Diphosphate + CDP-1,2-ditetradec-7-enoylglycerol  (cytosol)
   Genes: 645462.11.peg.2124

42. Phosphatidylglycerol synthase (n-C14:1)
   CDP-1,2-ditetradec-7-enoylglycerol + Glycerol 3-phosphate → H+ + CMP + Phosphatidylglycerophosphate (ditetradec-7-enoyl, n-C14:1)  (cytosol)
   Genes: 645462.11.peg.1249

43. phosphatidylglycerol phosphate phosphatase (n-C14:1)
   H2O + Phosphatidylglycerophosphate (ditetradec-7-enoyl, n-C14:1) → phosphate + Phosphatidylglycerol (ditetradec-7-enoyl, n-C14:1)  (cytosol)
   Genes: 645462.11.peg.2687

44. Lysophospholipase L1 (2-acylglycerophosphotidate, n-C14:1)
   H2O + 1-tetradec-7-enoyl-sn-glycerol 3-phosphate → H+ + Glycerol 3-phosphate + tetradecenoate (n-C14:1)  (cytosol)
   Genes: 645462.11.peg.1580 or 645462.11.peg.1583

45. glycerol-3-phosphate acyltransferase (C16:0), EC 2.3.1.15
   Palmitoyl-ACP (n-C16:0ACP) + Glycerol 3-phosphate → acyl carrier protein + 1-hexadecanoyl-sn-glycerol 3-phosphate  (cytosol)
   Genes: 645462.11.peg.2628 and 645462.11.peg.1088

46. palmitoyl-1-acylglycerol-3-phosphate O-acyltransferase
   Palmitoyl-CoA (n-C16:0CoA) + 1-hexadecanoyl-sn-glycerol 3-phosphate → CoA + 1,2-dihexadecanoyl-sn-glycerol 3-phosphate  (cytosol)
   Genes: 645462.11.peg.1847 or 645462.11.peg.1743

47. CDP-diacylglycerol synthetase (n-C16:0), EC 2.7.7.41
   H+ + 1,2-dihexadecanoyl-sn-glycerol 3-phosphate + CTP → Diphosphate + CDP-1,2-dihexadecanoylglycerol  (cytosol)
   Genes: 645462.11.peg.2124

48. Phosphatidylglycerol synthase (n-C16:0), EC 2.7.8.5
   CDP-1,2-dihexadecanoylglycerol + Glycerol 3-phosphate → H+ + CMP + Phosphatidylglycerophosphate (dihexadecanoyl, n-C16:0)  (cytosol)
   Genes: 645462.11.peg.1249

49. phosphatidylglycerol phosphate phosphatase (n-C16:0), EC 3.1.3.27
   H2O + Phosphatidylglycerophosphate (dihexadecanoyl, n-C16:0) → phosphate + Phosphatidylglycerol (dihexadecanoyl, n-C16:0)  (cytosol)
   Genes: 645462.11.peg.2687

50. Phosphatidylserine syntase (n-C16:0), EC 2.7.8.8
   CDP-1,2-dihexadecanoylglycerol + L-serine → H+ + CMP + phosphatidylserine (dihexadecanoyl, n-C16:0)  (cytosol)

51. Phosphatidylserine decarboxylase (n-C16:0), EC 4.1.1.65
   H+ + phosphatidylserine (dihexadecanoyl, n-C16:0) → CO2 + phosphatidylethanolamine (dihexadecanoyl, n-C16:0)  (cytosol)

52. 1-hexadecanoyl-sn-glycerol 3-phosphate O-acyltransferase (n-C16:0), EC 2.3.1.51
   Palmitoyl-ACP (n-C16:0ACP) + 1-hexadecanoyl-sn-glycerol 3-phosphate → acyl carrier protein + 1,2-dihexadecanoyl-sn-glycerol 3-phosphate  (cytosol)
   Genes: 645462.11.peg.1847 or 645462.11.peg.1743

53. Lysophospholipase L1 (2-acylglycerophosphotidate, n-C16:0)
   H2O + 1-hexadecanoyl-sn-glycerol 3-phosphate → H+ + Hexadecanoate (n-C16:0) + Glycerol 3-phosphate  (cytosol)
   Genes: 645462.11.peg.1580 or 645462.11.peg.1583

54. glycerol-3-phosphate acyltransferase (C16:1), EC 2.3.1.15
   cis-hexadec-9-enoyl-[acyl-carrier protein] (n-C16:1) + Glycerol 3-phosphate → acyl carrier protein + 1-hexadec-9-enoyl-sn-glycerol 3-phosphate  (cytosol)
   Genes: 645462.11.peg.2628 and 645462.11.peg.1088

55. 1-hexadec-7-enoyl-sn-glycerol 3-phosphate O-acyltransferase (n-C16:1), EC 2.3.1.51
   1-hexadec-9-enoyl-sn-glycerol 3-phosphate + cis-hexadec-9-enoyl-[acyl-carrier protein] (n-C16:1) → acyl carrier protein + 1,2-dihexadec-9-enoyl-sn-glycerol 3-phosphate  (cytosol)
   Genes: 645462.11.peg.1847 or 645462.11.peg.1743

56. CDP-diacylglycerol synthetase (n-C16:1), EC 2.7.7.41
   H+ + CTP + 1,2-dihexadec-9-enoyl-sn-glycerol 3-phosphate → Diphosphate + CDP-1,2-dihexadec-9-enoylglycerol  (cytosol)
   Genes: 645462.11.peg.2124

57. Phosphatidylglycerol synthase (n-C16:1), EC 2.7.8.5
   CDP-1,2-dihexadec-9-enoylglycerol + Glycerol 3-phosphate → H+ + CMP + Phosphatidylglycerophosphate (dihexadec-9-enoyl, n-C16:1)  (cytosol)
   Genes: 645462.11.peg.1249

58. phosphatidylglycerol phosphate phosphatase (n-C16:1), EC 3.1.3.27
   H2O + Phosphatidylglycerophosphate (dihexadec-9-enoyl, n-C16:1) → phosphate + Phosphatidylglycerol (dihexadec-9-enoyl, n-C16:1)  (cytosol)
   Genes: 645462.11.peg.2687

59. Lysophospholipase L1 (2-acylglycerophosphotidate, n-C16:1)
   H2O + 1-hexadec-9-enoyl-sn-glycerol 3-phosphate → H+ + Hexadecenoate (n-C16:1) + Glycerol 3-phosphate  (cytosol)
   Genes: 645462.11.peg.1580 or 645462.11.peg.1583

60. glycerol-3-phosphate acyltransferase (C18:0), EC 2.3.1.15
   Octadecanoyl-ACP (n-C18:0ACP) + Glycerol 3-phosphate → acyl carrier protein + 1-octadecanoyl-sn-glycerol 3-phosphate  (cytosol)
   Genes: 645462.11.peg.2628 and 645462.11.peg.1088

61. stearoyl-1-acylglycerol-3-phosphate O-acyltransferase
   Stearoyl-CoA (n-C18:0CoA) + 1-octadecanoyl-sn-glycerol 3-phosphate → CoA + 1,2-dioctadecanoyl-sn-glycerol 3-phosphate  (cytosol)
   Genes: 645462.11.peg.1847 or 645462.11.peg.1743

62. CDP-diacylglycerol synthetase (n-C18:0), EC 2.7.7.41
   H+ + 1,2-dioctadecanoyl-sn-glycerol 3-phosphate + CTP → Diphosphate + CDP-1,2-dioctadecanoylglycerol  (cytosol)
   Genes: 645462.11.peg.2124

63. Phosphatidylglycerol synthase (n-C18:0), EC 2.7.8.5
   CDP-1,2-dioctadecanoylglycerol + Glycerol 3-phosphate → H+ + CMP + Phosphatidylglycerophosphate (dioctadecanoyl, n-C18:0)  (cytosol)
   Genes: 645462.11.peg.1249

64. phosphatidylglycerol phosphate phosphatase (n-C18:0), EC 3.1.3.27
   H2O + Phosphatidylglycerophosphate (dioctadecanoyl, n-C18:0) → phosphate + Phosphatidylglycerol (dioctadecanoyl, n-C18:0)  (cytosol)
   Genes: 645462.11.peg.2687

65. Phosphatidylserine syntase (n-C18:0), EC 2.7.8.8
   CDP-1,2-dioctadecanoylglycerol + L-serine → H+ + CMP + phosphatidylserine (dioctadecanoyl, n-C18:0)  (cytosol)

66. Phosphatidylserine decarboxylase (n-C18:0), EC 4.1.1.65
   H+ + phosphatidylserine (dioctadecanoyl, n-C18:0) → CO2 + phosphatidylethanolamine (dioctadecanoyl, n-C18:0)  (cytosol)

67. Phosphatidate phosphatase (n-C18:0)
   H2O + 1,2-dioctadecanoyl-sn-glycerol 3-phosphate → 1,2-Diacyl-sn-glycerol (dioctadecanoyl, n-C18:0) + phosphate  (cytosol)

68. diacylglycerol kinase (n-C18:0)
   1,2-Diacyl-sn-glycerol (dioctadecanoyl, n-C18:0) + ATP → H+ + ADP + 1,2-dioctadecanoyl-sn-glycerol 3-phosphate  (cytosol)
   Genes: 645462.11.peg.2432

69. 1-octadecanoyl-sn-glycerol 3-phosphate O-acyltransferase (n-C18:0), EC 2.3.1.51
   1-octadecanoyl-sn-glycerol 3-phosphate + Octadecanoyl-ACP (n-C18:0ACP) → acyl carrier protein + 1,2-dioctadecanoyl-sn-glycerol 3-phosphate  (cytosol)
   Genes: 645462.11.peg.1847 or 645462.11.peg.1743

70. Lysophospholipase L1 (2-acylglycerophosphotidate, n-C18:0)
   H2O + 1-octadecanoyl-sn-glycerol 3-phosphate → H+ + octadecanoate (n-C18:0) + Glycerol 3-phosphate  (cytosol)
   Genes: 645462.11.peg.1580 or 645462.11.peg.1583

71. glycerol-3-phosphate acyltransferase (C18:1), EC 2.3.1.15
   cis-octadec-11-enoyl-[acyl-carrier protein] (n-C18:1) + Glycerol 3-phosphate → acyl carrier protein + 1-octadec-11-enoyl-sn-glycerol 3-phosphate  (cytosol)
   Genes: 645462.11.peg.2628 and 645462.11.peg.1088

72. 1-octadec-7-enoyl-sn-glycerol 3-phosphate O-acyltransferase (n-C18:1), EC 2.3.1.51
   1-octadec-11-enoyl-sn-glycerol 3-phosphate + cis-octadec-11-enoyl-[acyl-carrier protein] (n-C18:1) → acyl carrier protein + 1,2-dioctadec-11-enoyl-sn-glycerol 3-phosphate  (cytosol)
   Genes: 645462.11.peg.1847 or 645462.11.peg.1743

73. CDP-diacylglycerol synthetase (n-C18:1), EC 2.7.7.41
   H+ + CTP + 1,2-dioctadec-11-enoyl-sn-glycerol 3-phosphate → Diphosphate + CDP-1,2-dioctadec-11-enoylglycerol  (cytosol)
   Genes: 645462.11.peg.2124

74. Phosphatidylglycerol synthase (n-C18:1), EC 2.7.8.5
   CDP-1,2-dioctadec-11-enoylglycerol + Glycerol 3-phosphate → H+ + CMP + Phosphatidylglycerophosphate (dioctadec-11-enoyl, n-C18:1)  (cytosol)
   Genes: 645462.11.peg.1249

75. phosphatidylglycerol phosphate phosphatase (n-C18:1), EC 3.1.3.27
   H2O + Phosphatidylglycerophosphate (dioctadec-11-enoyl, n-C18:1) → phosphate + Phosphatidylglycerol (dioctadec-11-enoyl, n-C18:1)  (cytosol)
   Genes: 645462.11.peg.2687

76. Lysophospholipase L1 (2-acylglycerophosphotidate, n-C18:1)
   H2O + 1-octadec-11-enoyl-sn-glycerol 3-phosphate → H+ + octadecenoate (n-C18:1) + Glycerol 3-phosphate  (cytosol)
   Genes: 645462.11.peg.1580 or 645462.11.peg.1583

77. anteisopentadecanoyl-glycerol-3-phosphate O-acyltransferase
   H+ + fa4coa,Anteiso-C15:0 CoA Anteisopentadecanoyl-CoA + Glycerol 3-phosphate → CoA + 1-anteisopentadecanoyl-sn-glycerol 3-phosphate (12-methyl-tetradecanoyl, anteiso-C15)  (cytosol)
   Genes: 645462.11.peg.2628 and 645462.11.peg.1088

78. anteisopentadecanoyl-1-acylglycerol-3-phosphate O-acyltransferase
   1-anteisopentadecanoyl-sn-glycerol 3-phosphate (12-methyl-tetradecanoyl, anteiso-C15) + fa4coa,Anteiso-C15:0 CoA Anteisopentadecanoyl-CoA → H+ + CoA + 1,2-dianteisopentadecanoyl-sn-glycerol 3-phosphate (12-methyl-tetradecanoyl, anteiso-C15)  (cytosol)
   Genes: 645462.11.peg.1847 or 645462.11.peg.1743

79. anteisopentadecanoyl-phosphatidate cytidylyltransferase
   H+ + 1,2-dianteisopentadecanoyl-sn-glycerol 3-phosphate (12-methyl-tetradecanoyl, anteiso-C15) + CTP → Diphosphate + CDP-1,2-dianteisopentadecanoylglycerol (12-methyl-tetradecanoyl, anteiso-C15)  (cytosol)
   Genes: 645462.11.peg.2124

80. anteisopentadecanoyl-CDPdiacylglycerolsn-glycerol-3-phosphate 3-phosphatidyltransferase
   CDP-1,2-dianteisopentadecanoylglycerol (12-methyl-tetradecanoyl, anteiso-C15) + Glycerol 3-phosphate → H+ + CMP + Phosphatidylglycerophosphate (12-methyl-tetradecanoyl, anteiso-C15)  (cytosol)
   Genes: 645462.11.peg.1249

81. anteisopentadecanoyl-Phosphatidylglycerophosphate phosphohydrolase
   H2O + Phosphatidylglycerophosphate (12-methyl-tetradecanoyl, anteiso-C15) → phosphate + Phosphatidylglycerol (12-methyl-tetradecanoyl, anteiso-C15)  (cytosol)
   Genes: 645462.11.peg.2687

82. anteisoheptadecanoyl-glycerol-3-phosphate O-acyltransferase
   fa12coa,Anteiso-C17:0 CoA Anteisoheptadecanoyl-CoA + Glycerol 3-phosphate → CoA + 1-anteisoheptadecanoyl-sn-glycerol 3-phosphate (14-methyl-hexadecanoyl, anteiso-C17)  (cytosol)
   Genes: 645462.11.peg.2628 and 645462.11.peg.1088

83. anteisoheptadecanoyl-1-acylglycerol-3-phosphate O-acyltransferase
   1-anteisoheptadecanoyl-sn-glycerol 3-phosphate (14-methyl-hexadecanoyl, anteiso-C17) + fa12coa,Anteiso-C17:0 CoA Anteisoheptadecanoyl-CoA → CoA + 1,2-dianteisoheptadecanoyl-sn-glycerol 3-phosphate (14-methyl-hexadecanoyl, anteiso-C17)  (cytosol)
   Genes: 645462.11.peg.1847 or 645462.11.peg.1743

84. anteisoheptadecanoyl-phosphatidate cytidylyltransferase
   H+ + 1,2-dianteisoheptadecanoyl-sn-glycerol 3-phosphate (14-methyl-hexadecanoyl, anteiso-C17) + CTP → Diphosphate + CDP-1,2-dianteisoheptadecanoylglycerol (14-methyl-hexadecanoyl, anteiso-C17)  (cytosol)
   Genes: 645462.11.peg.2124

85. anteisoheptadecanoyl-CDPdiacylglycerolsn-glycerol-3-phosphate 3-phosphatidyltransferase
   CDP-1,2-dianteisoheptadecanoylglycerol (14-methyl-hexadecanoyl, anteiso-C17) + Glycerol 3-phosphate → H+ + CMP + Phosphatidylglycerophosphate (14-methyl-hexadecanoyl, anteiso-C17)  (cytosol)
   Genes: 645462.11.peg.1249

86. anteisoheptadecanoyl-Phosphatidylglycerophosphate phosphohydrolase
   H2O + Phosphatidylglycerophosphate (14-methyl-hexadecanoyl, anteiso-C17) → phosphate + Phosphatidylglycerol (14-methyl-hexadecanoyl, anteiso-C17)  (cytosol)
   Genes: 645462.11.peg.2687

87. anteisoheptadecanoyl-CDPdiacylglycerol-serine O-phosphatidyltransferase
   CDP-1,2-dianteisoheptadecanoylglycerol (14-methyl-hexadecanoyl, anteiso-C17) + L-serine → H+ + CMP + Phosphatidylserine (14-methyl-hexadecanoyl, anteiso-C17)  (cytosol)

88. anteisoheptadecanoyl-phosphatidylserine decarboxylase
   H+ + Phosphatidylserine (14-methyl-hexadecanoyl, anteiso-C17) → CO2 + Phosphatidylethanolamine (14-methyl-hexadecanoyl, anteiso-C17)  (cytosol)

Subsystem: Glycerophospholipid metabolism